Energy Production and Conversion in an organism or community that the file does not name
Subsystem of SRR9206030.asm1 (Gibbons-Lab/2021_microbiome_course_data), a genome-scale metabolic model of an organism or community that the file does not name. It holds 8 reactions and 7 genes.
The model file names no subsystems; reactions are grouped by the subsystem or pathway that their identifiers have in BiGG, VMH, KEGG or MetaCyc, so a group may be only a fragment of its pathway.

- H+ + Pyruvate + Thiamine diphosphate → CO2 + Hydroxy ethyl Thiamin diphosphate in the cytosol. Acetolactate synthase (EC 2.2.1.6), encoded by k141_121_182.
- FADH2 + Menaquinone 7 → FAD + Menaquinol 7 in the cytosol. FADH2 dehydrogenase (menaquinone 7 as acceptor), encoded by k141_86_207.
- Isocitrate + NADP+ ⇌ H+ + NADPH + Oxalosuccinate in the cytosol. Isocitrate:NADP+ oxidoreductase (decarboxylating), encoded by k141_26_111.
- H+ + Oxalosuccinate → 2-Oxoglutarate + CO2 in the cytosol. Oxalosuccinate carboxy-lyase (2-oxoglutarate-forming), encoded by k141_26_111.
- ATP + Sedoheptulose 7-phosphate → ADP + Sedoheptulose 1,7-bisphosphate + H+ in the cytosol. Phosphofructokinase (s7p), encoded by k141_26_119.
- H2O + Menaquinone 7 + Pyruvate → Acetate + CO2 + Menaquinol 7 in the cytosol. Pyruvate:menaquinone oxidoreductase, encoded by k141_123_6.
- Acetate + ATP + CoA → Acetyl-CoA + AMP + Diphosphate in the cytosol. Acetyl-CoA synthetase, encoded by k141_76_83.
- FAD + 2 H+ + Menaquinone 7 + Succinate → FADH2 + Fumarate + Menaquinol 7 in the cytosol. Succinate dehydrogenase dehydrogenase (menaquinone 8 as acceptor), encoded by k141_102_5.

Genes: k141_121_182, k141_76_83, k141_86_207, k141_26_111, k141_26_119, k141_123_6, k141_102_5